Pathway: Metabolic pathways - Streptomyces xiamenensis (part 1 of 8)
KEGG pathway sxi01100
Organism: Streptomyces xiamenensis (Prokaryotes > Bacteria > Actinomycetota > Streptomyces)
Projected from a reference pathway through KEGG orthologs, so not all of it need apply to this organism.
Class: Pathway map

Citrate cycle (TCA cycle, Krebs cycle) (module M00009, complete in this genome):
1. Acetyl-CoA + Oxaloacetate <=> Citrate. Citrate + CoA <=> Acetyl-CoA + H2O + Oxaloacetate (R00351, EC 2.3.3.1). Catalysed by citrate synthase: SXIM_17400, SXIM_49770.
2. Citrate <=> Isocitrate. Citrate <=> cis-Aconitate + H2O (R01325, EC 4.2.1.3). Catalysed by aconitate hydratase: SXIM_46390. Then: Isocitrate <=> cis-Aconitate + H2O (R01900, EC 4.2.1.3). Catalysed by aconitate hydratase: SXIM_46390. Alternatively: Citrate <=> Isocitrate (R01324, EC 4.2.1.3). Catalysed by aconitate hydratase: SXIM_46390.
3. Isocitrate <=> 2-Oxoglutarate. Isocitrate + NADP+ <=> Oxalosuccinate + NADPH + H+ (R01899, EC 1.1.1.42). Catalysed by isocitrate dehydrogenase: SXIM_34090. Then: Oxalosuccinate <=> 2-Oxoglutarate + CO2 (R00268, EC 1.1.1.42). Catalysed by isocitrate dehydrogenase: SXIM_34090. Alternatively: Isocitrate + NADP+ <=> 2-Oxoglutarate + CO2 + NADPH + H+ (R00267, EC 1.1.1.42). Catalysed by isocitrate dehydrogenase: SXIM_34090.
4. 2-Oxoglutarate + Enzyme N6-(lipoyl)lysine => [Dihydrolipoyllysine-residue succinyltransferase] S-succinyldihydrolipoyllysine. Reaction R00621 then R03316 or R01700. No gene is listed for this step.
5. [Dihydrolipoyllysine-residue succinyltransferase] S-succinyldihydrolipoyllysine => Succinyl-CoA + Enzyme N6-(dihydrolipoyl)lysine. Reaction R02570. No gene is listed for this step.
6. Enzyme N6-(dihydrolipoyl)lysine <=> Enzyme N6-(lipoyl)lysine. Enzyme N6-(dihydrolipoyl)lysine + NAD+ <=> Enzyme N6-(lipoyl)lysine + NADH + H+ (R07618, EC 1.8.1.4). Catalysed by dihydrolipoyl dehydrogenase: SXIM_11060, SXIM_23270.
  Alternative to steps 4-5: 2-Oxoglutarate <=> Succinyl-CoA. 2 Reduced ferredoxin + Succinyl-CoA + CO2 + 2 H+ <=> 2 Oxidized ferredoxin + 2-Oxoglutarate + CoA (R01197, EC 1.2.7.11, 1.2.7.3). Catalysed by 2-oxoglutarate/2-oxoacid ferredoxin oxidoreductase subunit alpha: SXIM_21720; 2-oxoglutarate/2-oxoacid ferredoxin oxidoreductase subunit beta: SXIM_21730.
7. Succinyl-CoA <=> Succinate. ATP + Succinate + CoA <=> ADP + Orthophosphate + Succinyl-CoA (R00405, EC 6.2.1.5). Catalysed by succinyl-CoA synthetase alpha subunit: SXIM_33840; succinyl-CoA synthetase beta subunit: SXIM_33830.
8. Succinate <=> Fumarate. Quinone + Succinate <=> Hydroquinone + Fumarate (R02164, EC 1.3.5.1). Catalysed by succinate dehydrogenase flavoprotein subunit: SXIM_09850, SXIM_34470; succinate dehydrogenase iron-sulfur subunit: SXIM_09860, SXIM_34460; succinate dehydrogenase cytochrome b subunit: SXIM_09840, SXIM_34490; succinate dehydrogenase membrane anchor subunit: SXIM_34480.
9. Fumarate <=> (S)-Malate. (S)-Malate <=> Fumarate + H2O (R01082, EC 4.2.1.2). Catalysed by fumarate hydratase, class I: SXIM_36520; fumarate hydratase, class II: SXIM_36530.
10. (S)-Malate <=> Oxaloacetate. (S)-Malate + NAD+ <=> Oxaloacetate + NADH + H+ (R00342, EC 1.1.1.37). Catalysed by malate dehydrogenase: SXIM_34080.

Pentose phosphate pathway (Pentose phosphate cycle) (module M00004, complete in this genome):
1. beta-D-Glucose 6-phosphate <=> D-Glucono-1,5-lactone 6-phosphate. beta-D-Glucose 6-phosphate + NADP+ <=> D-Glucono-1,5-lactone 6-phosphate + NADPH + H+ (R02736, EC 1.1.1.363, 1.1.1.49). Catalysed by glucose-6-phosphate 1-dehydrogenase: SXIM_08910. Alternatively: beta-D-Glucose 6-phosphate + NAD+ <=> D-Glucono-1,5-lactone 6-phosphate + NADH + H+ (R10907, EC 1.1.1.363). Catalysed by glucose-6-phosphate 1-dehydrogenase: SXIM_08910.
2. D-Glucono-1,5-lactone 6-phosphate <=> 6-Phospho-D-gluconate. D-Glucono-1,5-lactone 6-phosphate + H2O <=> 6-Phospho-D-gluconate (R02035, EC 3.1.1.31). Catalysed by 6-phosphogluconolactonase: SXIM_08930.
3. 6-Phospho-D-gluconate <=> D-Ribulose 5-phosphate. 6-Phospho-D-gluconate + NADP+ <=> D-Ribulose 5-phosphate + CO2 + NADPH + H+ (R01528, EC 1.1.1.44). Catalysed by 6-phosphogluconate dehydrogenase: SXIM_26850, SXIM_51170. Alternatively: 6-Phospho-D-gluconate + NAD+ <=> D-Ribulose 5-phosphate + CO2 + NADH + H+ (R10221, EC 1.1.1.343). Catalysed by 6-phosphogluconate dehydrogenase: SXIM_26850, SXIM_51170.
4. D-Ribulose 5-phosphate <=> D-Xylulose 5-phosphate (R01529, EC 5.1.3.1). Catalysed by ribulose-phosphate 3-epimerase: SXIM_03240.
5. From the product of step 3: D-Ribulose 5-phosphate <=> D-Ribose 5-phosphate. D-Ribose 5-phosphate <=> D-Ribulose 5-phosphate (R01056, EC 5.3.1.6). Catalysed by ribose 5-phosphate isomerase B: SXIM_15890, SXIM_40190.
6. D-Ribose 5-phosphate + D-Xylulose 5-phosphate <=> Sedoheptulose 7-phosphate + D-Glyceraldehyde 3-phosphate. Sedoheptulose 7-phosphate + D-Glyceraldehyde 3-phosphate <=> D-Ribose 5-phosphate + D-Xylulose 5-phosphate (R01641, EC 2.2.1.1). Catalysed by transketolase: SXIM_06460, SXIM_06470, SXIM_08890, SXIM_19840, SXIM_40230.
7. Sedoheptulose 7-phosphate + D-Glyceraldehyde 3-phosphate <=> D-Erythrose 4-phosphate + D-Fructose 6-phosphate (R08575, EC 2.2.1.2). Catalysed by transaldolase: SXIM_08900.
8. D-Erythrose 4-phosphate + D-Xylulose 5-phosphate <=> D-Fructose 6-phosphate + D-Glyceraldehyde 3-phosphate. D-Fructose 6-phosphate + D-Glyceraldehyde 3-phosphate <=> D-Erythrose 4-phosphate + D-Xylulose 5-phosphate (R01067, EC 2.2.1.1). Catalysed by transketolase: SXIM_06460, SXIM_06470, SXIM_08890, SXIM_19840, SXIM_40230.
9. D-Fructose 6-phosphate <=> alpha-D-Glucose 6-phosphate. alpha-D-Glucose 6-phosphate <=> D-Fructose 6-phosphate (R13199, EC 5.3.1.9). Catalysed by glucose-6-phosphate isomerase: SXIM_08940.
10. alpha-D-Glucose 6-phosphate <=> beta-D-Glucose 6-phosphate (R02739, EC 5.3.1.9). Catalysed by glucose-6-phosphate isomerase: SXIM_08940.

Valine/isoleucine biosynthesis, pyruvate => valine / 2-oxobutanoate => isoleucine (module M00019, complete in this genome):
1. Pyruvate <=> (S)-2-Acetolactate. (S)-2-Acetolactate + CO2 <=> 2 Pyruvate (R00226, EC 2.2.1.6). Catalysed by acetolactate synthase I/II/III large subunit: SXIM_16530, SXIM_30450, SXIM_43300; acetolactate synthase I/III small subunit: SXIM_43310.
2. (S)-2-Acetolactate <=> 3-Hydroxy-3-methyl-2-oxobutanoic acid (R05071, EC 1.1.1.86). Catalysed by ketol-acid reductoisomerase: SXIM_43320.
3. 3-Hydroxy-3-methyl-2-oxobutanoic acid => (R)-2,3-Dihydroxy-3-methylbutanoate. (R)-2,3-Dihydroxy-3-methylbutanoate + NADP+ <=> 3-Hydroxy-3-methyl-2-oxobutanoic acid + NADPH + H+ (R04440, EC 1.1.1.86). Catalysed by ketol-acid reductoisomerase: SXIM_43320.
  Alternative to steps 2-3: (S)-2-Acetolactate => (R)-2,3-Dihydroxy-3-methylbutanoate. (R)-2,3-Dihydroxy-3-methylbutanoate + NADP+ <=> (S)-2-Acetolactate + NADPH + H+ (R04439, EC 1.1.1.86). Catalysed by ketol-acid reductoisomerase: SXIM_43320.
4. (R)-2,3-Dihydroxy-3-methylbutanoate <=> 3-Methyl-2-oxobutanoic acid. (R)-2,3-Dihydroxy-3-methylbutanoate <=> 3-Methyl-2-oxobutanoic acid + H2O (R04441, EC 4.2.1.9). Catalysed by dihydroxy-acid dehydratase: SXIM_22540.
5. 3-Methyl-2-oxobutanoic acid <=> L-Valine. L-Valine + 2-Oxoglutarate <=> 3-Methyl-2-oxobutanoic acid + L-Glutamate (R01214, EC 2.6.1.42). Catalysed by branched-chain amino acid aminotransferase: SXIM_03920, SXIM_43430.
6. New starting compound: 2-Oxobutanoate <=> (S)-2-Aceto-2-hydroxybutanoate. Pyruvate + 2-Oxobutanoate <=> (S)-2-Aceto-2-hydroxybutanoate + CO2 (R08648, EC 2.2.1.6). Catalysed by acetolactate synthase I/II/III large subunit: SXIM_16530, SXIM_30450, SXIM_43300; acetolactate synthase I/III small subunit: SXIM_43310.
7. (S)-2-Aceto-2-hydroxybutanoate <=> (R)-3-Hydroxy-3-methyl-2-oxopentanoate (R05069, EC 1.1.1.86). Catalysed by ketol-acid reductoisomerase: SXIM_43320.
8. (R)-3-Hydroxy-3-methyl-2-oxopentanoate => (R)-2,3-Dihydroxy-3-methylpentanoate. (R)-2,3-Dihydroxy-3-methylpentanoate + NADP+ <=> (R)-3-Hydroxy-3-methyl-2-oxopentanoate + NADPH + H+ (R05068, EC 1.1.1.86). Catalysed by ketol-acid reductoisomerase: SXIM_43320.
9. (R)-2,3-Dihydroxy-3-methylpentanoate <=> (S)-3-Methyl-2-oxopentanoic acid. (R)-2,3-Dihydroxy-3-methylpentanoate <=> (S)-3-Methyl-2-oxopentanoic acid + H2O (R05070, EC 4.2.1.9). Catalysed by dihydroxy-acid dehydratase: SXIM_22540.
10. (S)-3-Methyl-2-oxopentanoic acid <=> L-Isoleucine. L-Isoleucine + 2-Oxoglutarate <=> (S)-3-Methyl-2-oxopentanoic acid + L-Glutamate (R02199, EC 2.6.1.42). Catalysed by branched-chain amino acid aminotransferase: SXIM_03920, SXIM_43430.

De novo purine biosynthesis, PRPP + glutamine => IMP (module M00048, complete in this genome):
1. 5-Phospho-alpha-D-ribose 1-diphosphate + L-Glutamine <=> 5-Phosphoribosylamine. 5-Phosphoribosylamine + Diphosphate + L-Glutamate <=> L-Glutamine + 5-Phospho-alpha-D-ribose 1-diphosphate + H2O (R01072, EC 2.4.2.14). Catalysed by amidophosphoribosyltransferase: SXIM_29440.
2. 5-Phosphoribosylamine <=> 5'-Phosphoribosylglycinamide. ATP + 5-Phosphoribosylamine + Glycine <=> ADP + Orthophosphate + 5'-Phosphoribosylglycinamide (R04144, EC 6.3.4.13). Catalysed by phosphoribosylamine---glycine ligase: SXIM_29050.
3. 5'-Phosphoribosylglycinamide <=> 5'-Phosphoribosyl-N-formylglycinamide. 10-Formyltetrahydrofolate + 5'-Phosphoribosylglycinamide <=> Tetrahydrofolate + 5'-Phosphoribosyl-N-formylglycinamide (R04325, EC 2.1.2.2). Catalysed by phosphoribosylglycinamide formyltransferase 1: SXIM_33920.
4. 5'-Phosphoribosyl-N-formylglycinamide <=> 2-(Formamido)-N1-(5'-phosphoribosyl)acetamidine. ATP + 5'-Phosphoribosyl-N-formylglycinamide + L-Glutamine + H2O <=> ADP + Orthophosphate + 2-(Formamido)-N1-(5'-phosphoribosyl)acetamidine + L-Glutamate (R04463, EC 6.3.5.3). Catalysed by phosphoribosylformylglycinamidine synthase subunit PurS: SXIM_29200; phosphoribosylformylglycinamidine synthase subunit PurQ / glutaminase: SXIM_29210; phosphoribosylformylglycinamidine synthase subunit PurL: SXIM_29220.
5. 2-(Formamido)-N1-(5'-phosphoribosyl)acetamidine <=> Aminoimidazole ribotide. ATP + 2-(Formamido)-N1-(5'-phosphoribosyl)acetamidine <=> ADP + Orthophosphate + Aminoimidazole ribotide (R04208, EC 6.3.3.1). Catalysed by phosphoribosylformylglycinamidine cyclo-ligase: SXIM_29450.
6. Aminoimidazole ribotide <=> 5-Carboxyamino-1-(5-phospho-D-ribosyl)imidazole. ATP + Aminoimidazole ribotide + HCO3- <=> ADP + Orthophosphate + 5-Carboxyamino-1-(5-phospho-D-ribosyl)imidazole (R07404, EC 6.3.4.18). Catalysed by 5-(carboxyamino)imidazole ribonucleotide synthase: SXIM_18490.
7. 5-Carboxyamino-1-(5-phospho-D-ribosyl)imidazole <=> 1-(5-Phospho-D-ribosyl)-5-amino-4-imidazolecarboxylate (R07405, EC 5.4.99.18). Catalysed by 5-(carboxyamino)imidazole ribonucleotide mutase: SXIM_18480.
8. 1-(5-Phospho-D-ribosyl)-5-amino-4-imidazolecarboxylate <=> 1-(5'-Phosphoribosyl)-5-amino-4-(N-succinocarboxamide)-imidazole. ATP + 1-(5-Phospho-D-ribosyl)-5-amino-4-imidazolecarboxylate + L-Aspartate <=> ADP + Orthophosphate + 1-(5'-Phosphoribosyl)-5-amino-4-(N-succinocarboxamide)-imidazole (R04591, EC 6.3.2.6). Catalysed by phosphoribosylaminoimidazole-succinocarboxamide synthase: SXIM_29090.
9. 1-(5'-Phosphoribosyl)-5-amino-4-(N-succinocarboxamide)-imidazole <=> 1-(5'-Phosphoribosyl)-5-amino-4-imidazolecarboxamide. 1-(5'-Phosphoribosyl)-5-amino-4-(N-succinocarboxamide)-imidazole <=> Fumarate + 1-(5'-Phosphoribosyl)-5-amino-4-imidazolecarboxamide (R04559, EC 4.3.2.2). Catalysed by adenylosuccinate lyase: SXIM_36130, SXIM_53090.
10. 1-(5'-Phosphoribosyl)-5-amino-4-imidazolecarboxamide <=> 1-(5'-Phosphoribosyl)-5-formamido-4-imidazolecarboxamide. 10-Formyltetrahydrofolate + 1-(5'-Phosphoribosyl)-5-amino-4-imidazolecarboxamide <=> Tetrahydrofolate + 1-(5'-Phosphoribosyl)-5-formamido-4-imidazolecarboxamide (R04560, EC 2.1.2.3). Catalysed by phosphoribosylaminoimidazolecarboxamide formyltransferase / IMP cyclohydrolase: SXIM_33930.
11. 1-(5'-Phosphoribosyl)-5-formamido-4-imidazolecarboxamide <=> IMP. IMP + H2O <=> 1-(5'-Phosphoribosyl)-5-formamido-4-imidazolecarboxamide (R01127, EC 3.5.4.10). Catalysed by phosphoribosylaminoimidazolecarboxamide formyltransferase / IMP cyclohydrolase: SXIM_33930.

Histidine biosynthesis, PRPP => histidine (module M00026, complete in this genome):
1. 5-Phospho-alpha-D-ribose 1-diphosphate <=> 1-(5-Phospho-D-ribosyl)-ATP. 1-(5-Phospho-D-ribosyl)-ATP + Diphosphate <=> ATP + 5-Phospho-alpha-D-ribose 1-diphosphate (R01071, EC 2.4.2.17). Catalysed by ATP phosphoribosyltransferase: SXIM_03120.
2. 1-(5-Phospho-D-ribosyl)-ATP <=> Phosphoribosyl-AMP. 1-(5-Phospho-D-ribosyl)-ATP + H2O <=> Phosphoribosyl-AMP + Diphosphate (R04035, EC 3.6.1.31). Catalysed by phosphoribosyl-ATP pyrophosphohydrolase: SXIM_03130.
3. Phosphoribosyl-AMP <=> 5-(5-Phospho-D-ribosylaminoformimino)-1-(5-phosphoribosyl)-imidazole-4-carboxamide. Phosphoribosyl-AMP + H2O <=> 5-(5-Phospho-D-ribosylaminoformimino)-1-(5-phosphoribosyl)-imidazole-4-carboxamide (R04037, EC 3.5.4.19). Catalysed by phosphoribosyl-AMP cyclohydrolase: SXIM_09690.
4. 5-(5-Phospho-D-ribosylaminoformimino)-1-(5-phosphoribosyl)-imidazole-4-carboxamide <=> N-(5'-Phospho-D-1'-ribulosylformimino)-5-amino-1-(5''-phospho-D-ribosyl)-4-imidazolecarboxamide (R04640, EC 5.3.1.16). Catalysed by phosphoribosyl isomerase A: SXIM_09910.
5. N-(5'-Phospho-D-1'-ribulosylformimino)-5-amino-1-(5''-phospho-D-ribosyl)-4-imidazolecarboxamide <=> D-erythro-1-(Imidazol-4-yl)glycerol 3-phosphate. N-(5'-Phospho-D-1'-ribulosylformimino)-5-amino-1-(5''-phospho-D-ribosyl)-4-imidazolecarboxamide + L-Glutamine <=> D-erythro-1-(Imidazol-4-yl)glycerol 3-phosphate + 1-(5'-Phosphoribosyl)-5-amino-4-imidazolecarboxamide + L-Glutamate (R04558, EC 4.3.2.10). Catalysed by imidazole glycerol-phosphate synthase subunit HisF: SXIM_09890; imidazole glycerol-phosphate synthase subunit HisH: SXIM_09920.
6. D-erythro-1-(Imidazol-4-yl)glycerol 3-phosphate <=> 3-(Imidazol-4-yl)-2-oxopropyl phosphate. D-erythro-1-(Imidazol-4-yl)glycerol 3-phosphate <=> 3-(Imidazol-4-yl)-2-oxopropyl phosphate + H2O (R03457, EC 4.2.1.19). Catalysed by imidazoleglycerol-phosphate dehydratase: SXIM_09940.
7. 3-(Imidazol-4-yl)-2-oxopropyl phosphate <=> L-Histidinol phosphate. L-Histidinol phosphate + 2-Oxoglutarate <=> 3-(Imidazol-4-yl)-2-oxopropyl phosphate + L-Glutamate (R03243, EC 2.6.1.9). Catalysed by histidinol-phosphate aminotransferase: SXIM_09950, SXIM_16460, SXIM_26230.
8. L-Histidinol phosphate <=> L-Histidinol. L-Histidinol phosphate + H2O <=> L-Histidinol + Orthophosphate (R03013, EC 3.1.3.15). Catalysed by histidinol-phosphatase: SXIM_38240.
9. L-Histidinol <=> L-Histidinal. L-Histidinol + NAD+ <=> L-Histidinal + NADH + H+ (R03012, EC 1.1.1.23). Catalysed by histidinol dehydrogenase: SXIM_09960.
10. L-Histidinal <=> L-Histidine. L-Histidinal + H2O + NAD+ <=> L-Histidine + NADH + H+ (R01163, EC 1.1.1.23). Catalysed by histidinol dehydrogenase: SXIM_09960.

Glycolysis (Embden-Meyerhof pathway), glucose => pyruvate (module M00001, complete in this genome):
1. alpha-D-Glucose <=> alpha-D-Glucose 6-phosphate. ATP + alpha-D-Glucose <=> ADP + alpha-D-Glucose 6-phosphate (R01786, EC 2.7.1.2). Catalysed by glucokinase: SXIM_10660, SXIM_31610, SXIM_47290, SXIM_51760.
2. alpha-D-Glucose 6-phosphate <=> D-Fructose 6-phosphate. Reaction R13199 (SXIM_08940), as in step 9 of module M00004.
3. D-Fructose 6-phosphate <=> D-Fructose 1,6-bisphosphate. ATP + D-Fructose 6-phosphate <=> ADP + D-Fructose 1,6-bisphosphate (R00756, EC 2.7.1.11). Catalysed by ATP-dependent phosphofructokinase / diphosphate-dependent phosphofructokinase: SXIM_42370.
4. D-Fructose 1,6-bisphosphate <=> Glycerone phosphate + D-Glyceraldehyde 3-phosphate (R01068, EC 4.1.2.13). Catalysed by fructose-bisphosphate aldolase, class II: SXIM_28790.
5. Glycerone phosphate <=> D-Glyceraldehyde 3-phosphate. D-Glyceraldehyde 3-phosphate <=> Glycerone phosphate (R01015, EC 5.3.1.1). Catalysed by triosephosphate isomerase (TIM): SXIM_08980, SXIM_40200.
6. D-Glyceraldehyde 3-phosphate <=> 3-Phospho-D-glyceroyl phosphate. D-Glyceraldehyde 3-phosphate + Orthophosphate + NAD+ <=> 3-Phospho-D-glyceroyl phosphate + NADH + H+ (R01061, EC 1.2.1.12). Catalysed by glyceraldehyde 3-phosphate dehydrogenase (phosphorylating): SXIM_09000.
7. 3-Phospho-D-glyceroyl phosphate <=> 3-Phospho-D-glycerate. ATP + 3-Phospho-D-glycerate <=> ADP + 3-Phospho-D-glyceroyl phosphate (R01512, EC 2.7.2.3). Catalysed by phosphoglycerate kinase: SXIM_08990.
8. 3-Phospho-D-glycerate <=> 2-Phospho-D-glycerate. 2-Phospho-D-glycerate <=> 3-Phospho-D-glycerate (R01518, EC 5.4.2.11). Catalysed by 2,3-bisphosphoglycerate-dependent phosphoglycerate mutase: SXIM_31210; 2,3-bisphosphoglycerate-dependent phosphoglycerate mutase: SXIM_13350.
9. 2-Phospho-D-glycerate <=> Phosphoenolpyruvate. 2-Phospho-D-glycerate <=> Phosphoenolpyruvate + H2O (R00658, EC 4.2.1.11). Catalysed by enolase 1/2/3: SXIM_18890, SXIM_49520.
10. Phosphoenolpyruvate <=> Pyruvate. ATP + Pyruvate <=> ADP + Phosphoenolpyruvate (R00200, EC 2.7.1.40). Catalysed by pyruvate kinase: SXIM_09410, SXIM_42330.

Lysine biosynthesis, succinyl-DAP pathway, aspartate => lysine (module M00016, complete in this genome):
1. L-Aspartate <=> 4-Phospho-L-aspartate. ATP + L-Aspartate <=> ADP + 4-Phospho-L-aspartate (R00480, EC 2.7.2.4). Catalysed by aspartate kinase: SXIM_24950.
2. 4-Phospho-L-aspartate <=> L-Aspartate 4-semialdehyde. L-Aspartate 4-semialdehyde + Orthophosphate + NADP+ <=> 4-Phospho-L-aspartate + NADPH + H+ (R02291, EC 1.2.1.11). Catalysed by aspartate-semialdehyde dehydrogenase: SXIM_07430.
3. L-Aspartate 4-semialdehyde <=> (2S,4S)-4-Hydroxy-2,3,4,5-tetrahydrodipicolinate. L-Aspartate 4-semialdehyde + Pyruvate <=> (2S,4S)-4-Hydroxy-2,3,4,5-tetrahydrodipicolinate + H2O (R10147, EC 4.3.3.7). Catalysed by 4-hydroxy-tetrahydrodipicolinate synthase: SXIM_08570, SXIM_08650, SXIM_45020.
4. (2S,4S)-4-Hydroxy-2,3,4,5-tetrahydrodipicolinate <=> 2,3,4,5-Tetrahydrodipicolinate. 2,3,4,5-Tetrahydrodipicolinate + NAD+ + H2O <=> (2S,4S)-4-Hydroxy-2,3,4,5-tetrahydrodipicolinate + NADH + H+ (R04198, EC 1.17.1.8). Catalysed by 4-hydroxy-tetrahydrodipicolinate reductase: SXIM_44970. Alternatively: 2,3,4,5-Tetrahydrodipicolinate + NADP+ + H2O <=> (2S,4S)-4-Hydroxy-2,3,4,5-tetrahydrodipicolinate + NADPH + H+ (R04199, EC 1.17.1.8). Catalysed by 4-hydroxy-tetrahydrodipicolinate reductase: SXIM_44970.
5. 2,3,4,5-Tetrahydrodipicolinate <=> N-Succinyl-2-L-amino-6-oxoheptanedioate. Succinyl-CoA + 2,3,4,5-Tetrahydrodipicolinate + H2O <=> CoA + N-Succinyl-2-L-amino-6-oxoheptanedioate (R04365, EC 2.3.1.117). Catalysed by 2,3,4,5-tetrahydropyridine-2,6-dicarboxylate N-succinyltransferase: SXIM_08670.
6. N-Succinyl-2-L-amino-6-oxoheptanedioate <=> N-Succinyl-LL-2,6-diaminoheptanedioate. N-Succinyl-LL-2,6-diaminoheptanedioate + 2-Oxoglutarate <=> N-Succinyl-2-L-amino-6-oxoheptanedioate + L-Glutamate (R04475, EC 2.6.1.17). Catalysed by acetylornithine/N-succinyldiaminopimelate aminotransferase: SXIM_04220; N-succinyldiaminopimelate aminotransferase: SXIM_27290.
7. N-Succinyl-LL-2,6-diaminoheptanedioate <=> LL-2,6-Diaminoheptanedioate. N-Succinyl-LL-2,6-diaminoheptanedioate + H2O <=> Succinate + LL-2,6-Diaminoheptanedioate (R02734, EC 3.5.1.18). Catalysed by succinyl-diaminopimelate desuccinylase: SXIM_37210.
8. LL-2,6-Diaminoheptanedioate <=> meso-2,6-Diaminoheptanedioate (R02735, EC 5.1.1.7). Catalysed by diaminopimelate epimerase: SXIM_45340.
9. meso-2,6-Diaminoheptanedioate <=> L-Lysine. meso-2,6-Diaminoheptanedioate <=> L-Lysine + CO2 (R00451, EC 4.1.1.20). Catalysed by diaminopimelate decarboxylase: SXIM_18620, SXIM_41240.

Gluconeogenesis, oxaloacetate => fructose-6P (module M00003, complete in this genome):
1. Oxaloacetate <=> Phosphoenolpyruvate. GTP + Oxaloacetate <=> GDP + Phosphoenolpyruvate + CO2 (R00431, EC 4.1.1.32). Catalysed by phosphoenolpyruvate carboxykinase (GTP): SXIM_36170. Alternatively: ITP + Oxaloacetate <=> IDP + Phosphoenolpyruvate + CO2 (R00726, EC 4.1.1.32). Catalysed by phosphoenolpyruvate carboxykinase (GTP): SXIM_36170.
2. Phosphoenolpyruvate <=> 2-Phospho-D-glycerate. Reaction R00658 (SXIM_18890, SXIM_49520), as in step 9 of module M00001.
3. 2-Phospho-D-glycerate <=> 3-Phospho-D-glycerate. Reaction R01518 (SXIM_31210, SXIM_13350), as in step 8 of module M00001.
4. 3-Phospho-D-glycerate <=> 3-Phospho-D-glyceroyl phosphate. Reaction R01512 (SXIM_08990), as in step 7 of module M00001.
5. 3-Phospho-D-glyceroyl phosphate <=> D-Glyceraldehyde 3-phosphate. Reaction R01061 (SXIM_09000), as in step 6 of module M00001.
6. D-Glyceraldehyde 3-phosphate <=> Glycerone phosphate. Reaction R01015 (SXIM_08980, SXIM_40200), as in step 5 of module M00001.
7. Glycerone phosphate + D-Glyceraldehyde 3-phosphate <=> D-Fructose 1,6-bisphosphate. Reaction R01068 (SXIM_28790), as in step 4 of module M00001.
8. D-Fructose 1,6-bisphosphate <=> D-Fructose 6-phosphate. D-Fructose 1,6-bisphosphate + H2O <=> D-Fructose 6-phosphate + Orthophosphate (R00762, EC 3.1.3.11). Catalysed by fructose-1,6-bisphosphatase II: SXIM_36630.

C5 isoprenoid biosynthesis, non-mevalonate pathway (module M00096, complete in this genome):
1. D-Glyceraldehyde 3-phosphate + Pyruvate <=> 1-Deoxy-D-xylulose 5-phosphate. Pyruvate + D-Glyceraldehyde 3-phosphate <=> 1-Deoxy-D-xylulose 5-phosphate + CO2 (R05636, EC 2.2.1.7). Catalysed by 1-deoxy-D-xylulose-5-phosphate synthase: SXIM_06200, SXIM_46470.
2. 1-Deoxy-D-xylulose 5-phosphate <=> 2-C-Methyl-D-erythritol 4-phosphate. 2-C-Methyl-D-erythritol 4-phosphate + NADP+ <=> 1-Deoxy-D-xylulose 5-phosphate + NADPH + H+ (R05688, EC 1.1.1.267). Catalysed by 1-deoxy-D-xylulose-5-phosphate reductoisomerase: SXIM_44580.
3. 2-C-Methyl-D-erythritol 4-phosphate <=> 4-(Cytidine 5'-diphospho)-2-C-methyl-D-erythritol. 2-C-Methyl-D-erythritol 4-phosphate + CTP <=> 4-(Cytidine 5'-diphospho)-2-C-methyl-D-erythritol + Diphosphate (R05633, EC 2.7.7.60). Catalysed by 2-C-methyl-D-erythritol 4-phosphate cytidylyltransferase: SXIM_31280.
4. 4-(Cytidine 5'-diphospho)-2-C-methyl-D-erythritol <=> 2-Phospho-4-(cytidine 5'-diphospho)-2-C-methyl-D-erythritol. 4-(Cytidine 5'-diphospho)-2-C-methyl-D-erythritol + ATP <=> 2-Phospho-4-(cytidine 5'-diphospho)-2-C-methyl-D-erythritol + ADP (R05634, EC 2.7.1.148). Catalysed by 4-diphosphocytidyl-2-C-methyl-D-erythritol kinase: SXIM_19440.
5. 2-Phospho-4-(cytidine 5'-diphospho)-2-C-methyl-D-erythritol <=> 2-C-Methyl-D-erythritol 2,4-cyclodiphosphate. 2-Phospho-4-(cytidine 5'-diphospho)-2-C-methyl-D-erythritol <=> 2-C-Methyl-D-erythritol 2,4-cyclodiphosphate + CMP (R05637, EC 4.6.1.12). Catalysed by 2-C-methyl-D-erythritol 2,4-cyclodiphosphate synthase: SXIM_31290.
6. 2-C-Methyl-D-erythritol 2,4-cyclodiphosphate <=> 1-Hydroxy-2-methyl-2-butenyl 4-diphosphate. 2-C-Methyl-D-erythritol 2,4-cyclodiphosphate + 2 Reduced ferredoxin <=> 1-Hydroxy-2-methyl-2-butenyl 4-diphosphate + H2O + 2 Oxidized ferredoxin (R08689, EC 1.17.7.1). Catalysed by (E)-4-hydroxy-3-methylbut-2-enyl-diphosphate synthase: SXIM_06210, SXIM_44600. Alternatively: 1-Hydroxy-2-methyl-2-butenyl 4-diphosphate + H2O + Oxidized flavodoxin <=> 2-C-Methyl-D-erythritol 2,4-cyclodiphosphate + Reduced flavodoxin (R10859, EC 1.17.7.3). Catalysed by (E)-4-hydroxy-3-methylbut-2-enyl-diphosphate synthase: SXIM_06210, SXIM_44600.
7. 1-Hydroxy-2-methyl-2-butenyl 4-diphosphate <=> Isopentenyl diphosphate. 1-Hydroxy-2-methyl-2-butenyl 4-diphosphate + 2 Reduced ferredoxin + 2 H+ <=> Isopentenyl diphosphate + 2 Oxidized ferredoxin + H2O (R05884, EC 1.17.7.4). Catalysed by 4-hydroxy-3-methylbut-2-en-1-yl diphosphate reductase: SXIM_06190, SXIM_36680.
8. Isopentenyl diphosphate <=> Dimethylallyl diphosphate (R01123, EC 5.3.3.2). Catalysed by isopentenyl-diphosphate Delta-isomerase: SXIM_50360.

Type II polyketide backbone biosynthesis, acyl-CoA + malonyl-CoA => polyketide (module M00778, complete in this genome):
1. Malonyl-CoA <=> 3,5,7,9,11,13,15-Heptaoxo-hexadecanoyl-[acp]. 8 Malonyl-CoA + Acyl-carrier protein <=> 3,5,7,9,11,13,15-Heptaoxo-hexadecanoyl-[acp] + 8 CO2 + 8 CoA (R09258, EC 2.3.1.-). Catalysed by minimal PKS ketosynthase (KS/KS alpha): SXIM_35610; minimal PKS chain-length factor (CLF/KS beta): SXIM_35600; minimal PKS acyl carrier protein: SXIM_35580, SXIM_35680.
2. 3,5,7,9,11,13,15-Heptaoxo-hexadecanoyl-[acp] <=> 7,9,12-Octaketide intermediate 1 (R09259). Catalysed by minimal PKS ketosynthase (KS/KS alpha): SXIM_35610; minimal PKS chain-length factor (CLF/KS beta): SXIM_35600; minimal PKS acyl carrier protein: SXIM_35580, SXIM_35680.
3. 7,9,12-Octaketide intermediate 1 <=> 7,9,12-Octaketide intermediate 2. 7,9,12-Octaketide intermediate 1 + NADPH + H+ <=> 7,9,12-Octaketide intermediate 2 + NADP+ (R09262, EC 1.1.1.-). Catalysed by ketoreductase: SXIM_35690.
4. 7,9,12-Octaketide intermediate 2 <=> 7,9,12-Octaketide intermediate 3. 7,9,12-Octaketide intermediate 2 <=> 7,9,12-Octaketide intermediate 3 + 2 H2O (R09265, EC 4.2.1.-). Catalysed by aromatase: SXIM_36040.
5. 7,9,12-Octaketide intermediate 3 <=> Octaketide bicyclic intermediate. 7,9,12-Octaketide intermediate 3 <=> Octaketide bicyclic intermediate + H2O (R09305, EC 4.-.-.-). Catalysed by cyclase: SXIM_53910.
6. From the substrate of step 1: Malonamoyl-[acyl-carrier protein] + Malonyl-CoA <=> 18-Carbamoyl-3,5,7,9,11,13,15,17-octaoxooctadecanoyl-[acp]. Malonamoyl-[acyl-carrier protein] + 8 Malonyl-CoA <=> 18-Carbamoyl-3,5,7,9,11,13,15,17-octaoxooctadecanoyl-[acp] + 8 CO2 + 8 CoA (R11516, EC 2.3.1.260). Catalysed by minimal PKS ketosynthase (KS/KS alpha): SXIM_35610; minimal PKS chain-length factor (CLF/KS beta): SXIM_35600; minimal PKS acyl carrier protein: SXIM_35580, SXIM_35680.
7. 18-Carbamoyl-3,5,7,9,11,13,15,17-octaoxooctadecanoyl-[acp] <=> C-9 Reduced nonaketamide. 18-Carbamoyl-3,5,7,9,11,13,15,17-octaoxooctadecanoyl-[acp] + NADPH + H+ <=> C-9 Reduced nonaketamide + NADP+ (R06642, EC 1.1.1.-). Catalysed by ketoreductase: SXIM_35690.
8. C-9 Reduced nonaketamide <=> Nonaketamide monocyclic intermediate. Reaction R09187. No gene is listed for this step.
9. Nonaketamide monocyclic intermediate <=> Nonaketamide tricyclic intermediate. Reaction R09188. No gene is listed for this step.
10. From the substrate of step 6: Malonyl-CoA <=> 3,5,7,9,11,13,15,17,19-Nonaoxo-eicosanoyl-[acp]. 10 Malonyl-CoA + Acyl-carrier protein <=> 3,5,7,9,11,13,15,17,19-Nonaoxo-eicosanoyl-[acp] + 10 CO2 + 10 CoA (R06643, EC 2.3.1.235, 2.3.1.-). Catalysed by minimal PKS ketosynthase (KS/KS alpha): SXIM_35610; minimal PKS chain-length factor (CLF/KS beta): SXIM_35600; minimal PKS acyl carrier protein: SXIM_35580, SXIM_35680.
11. 3,5,7,9,11,13,15,17,19-Nonaoxo-eicosanoyl-[acp] <=> 7,9,12-Decaketide intermediate 1. Reaction R09260. No gene is listed for this step.
12. 7,9,12-Decaketide intermediate 1 <=> 7,9,12-Decaketide intermediate 2. 7,9,12-Decaketide intermediate 1 + NADPH + H+ <=> 7,9,12-Decaketide intermediate 2 + NADP+ (R09263, EC 1.1.1.-). Catalysed by ketoreductase: SXIM_35690.
13. 7,9,12-Decaketide intermediate 2 <=> 7,9,12-Decaketide intermediate 3. Reaction R09266. No gene is listed for this step.
14. 7,9,12-Decaketide intermediate 3 <=> Deoxynogalonate. Reaction R09325. No gene is listed for this step.
15. From the product of step 10: 3,5,7,9,11,13,15,17,19-Nonaoxo-eicosanoyl-[acp] <=> 7,12-Decaketide intermediate 1. Reaction R09268. No gene is listed for this step.
16. 7,12-Decaketide intermediate 1 <=> Decaketide tricyclic intermediate. Reaction R09350. No gene is listed for this step.
17. From the product of step 10: 3,5,7,9,11,13,15,17,19-Nonaoxo-eicosanoyl-[acp] <=> 9,14-Decaketide intermediate 1. Reaction R09269. No gene is listed for this step.

Heme biosynthesis, bacteria, glutamyl-tRNA => coproporphyrin III => heme (module M00926, complete in this genome):
1. L-Glutamyl-tRNA(Glu) <=> (S)-4-Amino-5-oxopentanoate. L-Glutamyl-tRNA(Glu) + NADPH + H+ <=> (S)-4-Amino-5-oxopentanoate + tRNA(Glu) + NADP+ (R04109, EC 1.2.1.70). Catalysed by glutamyl-tRNA reductase: SXIM_29890.
2. (S)-4-Amino-5-oxopentanoate <=> 5-Aminolevulinate. 5-Aminolevulinate <=> (S)-4-Amino-5-oxopentanoate (R02272, EC 5.4.3.8). Catalysed by glutamate-1-semialdehyde 2,1-aminomutase: SXIM_30050.
3. 5-Aminolevulinate <=> Porphobilinogen. 2 5-Aminolevulinate <=> Porphobilinogen + 2 H2O (R00036, EC 4.2.1.24). Catalysed by porphobilinogen synthase: SXIM_29920.
4. Porphobilinogen <=> Hydroxymethylbilane. 4 Porphobilinogen + H2O <=> Hydroxymethylbilane + 4 Ammonia (R00084, EC 2.5.1.61). Catalysed by hydroxymethylbilane synthase: SXIM_29900.
5. Hydroxymethylbilane <=> Uroporphyrinogen III. Hydroxymethylbilane <=> Uroporphyrinogen III + H2O (R03165, EC 4.2.1.75). Catalysed by uroporphyrinogen-III synthase: SXIM_38650; uroporphyrinogen III methyltransferase / synthase: SXIM_29910.
6. Uroporphyrinogen III <=> Coproporphyrinogen III. Uroporphyrinogen III <=> Coproporphyrinogen III + 4 CO2 (R03197, EC 4.1.1.37). Catalysed by uroporphyrinogen decarboxylase: SXIM_46550.
7. Coproporphyrinogen III <=> Coproporphyrin III. Coproporphyrinogen III + 3 Oxygen <=> Coproporphyrin III + 3 Hydrogen peroxide (R04178, EC 1.3.3.15). Catalysed by protoporphyrinogen/coproporphyrinogen III oxidase: SXIM_35660, SXIM_46560.
8. Coproporphyrin III <=> Fe-coproporphyrin III. Fe-coproporphyrin III + 2 H+ <=> Coproporphyrin III + Fe2+ (R11329, EC 4.99.1.9). Catalysed by protoporphyrin/coproporphyrin ferrochelatase: SXIM_45870.
9. Fe-coproporphyrin III <=> Heme. Fe-coproporphyrin III + 2 Hydrogen peroxide <=> Heme + 2 CO2 + 4 H2O (R11522, EC 1.3.98.5). Catalysed by hydrogen peroxide-dependent heme synthase: SXIM_46570.

Deoxyribonucleotide biosynthesis, ADP/GDP/CDP/UDP => dATP/dGTP/dCTP/dUTP (module M00053, complete in this genome):
1. ADP <=> dADP. dADP + Thioredoxin disulfide + H2O <=> Thioredoxin + ADP (R02017, EC 1.17.4.1). Catalysed by ribonucleoside-diphosphate reductase alpha chain: SXIM_39790, SXIM_45600; ribonucleoside-diphosphate reductase beta chain: SXIM_39780.
2. dADP <=> dATP. ATP + dADP <=> ADP + dATP (R01137, EC 2.7.4.6). Catalysed by nucleoside-diphosphate kinase: SXIM_15480.
3. New starting compound: GDP <=> dGDP. dGDP + Thioredoxin disulfide + H2O <=> GDP + Thioredoxin (R02019, EC 1.17.4.1). Catalysed by ribonucleoside-diphosphate reductase alpha chain: SXIM_39790, SXIM_45600; ribonucleoside-diphosphate reductase beta chain: SXIM_39780.
4. dGDP <=> dGTP. ATP + dGDP <=> ADP + dGTP (R01857, EC 2.7.4.6). Catalysed by nucleoside-diphosphate kinase: SXIM_15480.
5. New starting compound: CDP <=> dCDP. dCDP + Thioredoxin disulfide + H2O <=> Thioredoxin + CDP (R02024, EC 1.17.4.1). Catalysed by ribonucleoside-diphosphate reductase alpha chain: SXIM_39790, SXIM_45600; ribonucleoside-diphosphate reductase beta chain: SXIM_39780.
6. dCDP <=> dCTP. ATP + dCDP <=> ADP + dCTP (R02326, EC 2.7.4.6). Catalysed by nucleoside-diphosphate kinase: SXIM_15480.
7. New starting compound: UDP <=> dUDP. dUDP + Thioredoxin disulfide + H2O <=> Thioredoxin + UDP (R02018, EC 1.17.4.1). Catalysed by ribonucleoside-diphosphate reductase alpha chain: SXIM_39790, SXIM_45600; ribonucleoside-diphosphate reductase beta chain: SXIM_39780.
